Nucleotide metabolism in an organism or community that the file does not name
Subsystem of Model Exported from COBRA Toolbox (emilpaulitz/PCM), a genome-scale metabolic model of an organism or community that the file does not name. It holds 24 reactions and 40 genes.

- adenylo-succinate => Adenosine 5-monophosphate + Fumarate in the chloroplast. N6-(1,2-dicarboxyethyl)AMP AMP-lyase (fumarate-forming) (EC 4.3.2.2), no gene assigned.
- Adenosine 5-triphosphate + Adenosine 5-monophosphate <=> 2 Adenosine 5-diphosphate in the chloroplast. ATP:AMP phosphotransferase (EC 2.7.4.3), no gene assigned.
- Adenosine 5-triphosphate + Uridine 5-phosphate <=> Adenosine 5-diphosphate + Uridine diphosphate in the chloroplast. ATP:UMP phosphotransferase (EC 2.7.4.14, 2.7.4.22), encoded by HYC85_000131.
- Adenosine 5-triphosphate + GMP <=> Adenosine 5-diphosphate + Guanosine diphosphate + 2 H+, proton in the chloroplast. ATP:GMP phosphotransferase (EC 2.7.4.8), no gene assigned. Imported from aragem model, gpr from Uniprot
- Adenosine 5-triphosphate + Cytidine 5-monophosphate <=> Adenosine 5-diphosphate + CDP in the chloroplast. ATP:CMP phosphotransferase (EC 2.7.4.14, 2.7.4.25), no gene assigned. Imported from aragem model, gpr from Uniprot
- H2O, water + Nicotinamide adenine dinucleotide + H+, proton + Inosine 5-Monophosphate <=> Nicotinamide adenine dinucleotide - reduced + Xanthosine 5'-phosphate in the chloroplast. IMP:NAD+ oxidoreductase (EC 1.1.1.205), no gene assigned. Evidence and GPR from Uniprot or BRENDA
- H2O, water + Adenosine 5-triphosphate + Glutamine + Xanthosine 5'-phosphate => Diphosphate, Pyrophosphate + Adenosine 5-monophosphate + Glutamate + 2 H+, proton + GMP in the chloroplast. xanthosine-5'-phosphate:L-glutamine amido-ligase (AMP-forming) (EC 6.3.5.2), encoded by lcl_JACBKZ010000007.1_prot_KAF5946747.1_1782. Evidence and GPR from Uniprot or BRENDA
- H2O, water + Adenosine 5-monophosphate + H+, proton => Ammonia + Inosine 5-Monophosphate in the chloroplast. AMP aminohydrolase (EC 3.5.4.17, 3.5.4.6), encoded by Potri.006G102000 or Potri.016G119300 or Potri.010G034800. Evidence and GPR from Uniprot or BRENDA
- Diphosphate, Pyrophosphate + Uridine 5-phosphate <=> Uracil + 5-Phosphoribosyl 1-pyrophosphate in the chloroplast. UMP:diphosphate phospho-alpha-D-ribosyltransferase (EC 2.4.2.9), encoded by HYC85_022075.
- Nicotinamide adenine dinucleotide phosphate - reduced + H+, proton + 5,10-Methylenetetrahydrofolate + dUMP => Nicotinamide adenine dinucleotide phosphate + 5,6,7,8-Tetrahydrofolate + dTMP in the chloroplast. 5,10-methylenetetrahydrofolate,NADPH:dUMP C-methyltransferase (EC 2.1.1.148), encoded by lcl_JACBKZ010000011.1_prot_KAF5939599.1_1291. Evidence and GPR from Uniprot or BRENDA
- H2O, water + H+, proton + dUTP => Diphosphate, Pyrophosphate + dUMP in the chloroplast. dUTP nucleotidohydrolase (EC 3.6.1.23), encoded by unknown gene. Evidence and GPR from Uniprot or BRENDA
- H2O, water + H+, proton + Adenosine => Ammonia + Inosine in the chloroplast. adenosine aminohydrolase (EC 3.5.4.4), encoded by Potri.011G000100. Evidence and GPR from Uniprot or BRENDA
- Orthophosphate + 2 H+, proton + Inosine => alpha-D-Ribose 1-phosphate + Hypoxanthine in the chloroplast. inosine:phosphate alpha-D-ribosyltransferase (EC 2.4.2.1), encoded by Potri.001G272700 or Potri.015G038800 or Potri.006G095000 or Potri.005G239900 or Potri.003G126800 or Potri.012G047600 or Potri.001G464400 or Potri.002G167800 or Potri.016G107300 or Potri.009G040200 or Potri.001G104600 or Potri.003G125400 or Potri.016G109300 or Potri.001G272800 or Potri.001G106100 or Potri.011G162500 or Potri.016G033200 or Potri.001G246900 or Potri.009G067200 or Potri.014G094900 or Potri.002G021800 or Potri.009G067100 or Potri.006G035400. Evidence and GPR from Uniprot or BRENDA
- Orthophosphate + 2 H+, proton + Adenosine <=> Adenine + alpha-D-Ribose 1-phosphate in the chloroplast. adenosine:phosphate alpha-D-ribosyltransferase (EC 2.4.2.1), encoded by Potri.001G272700 or Potri.015G038800 or Potri.006G095000 or Potri.005G239900 or Potri.003G126800 or Potri.012G047600 or Potri.001G464400 or Potri.002G167800 or Potri.016G107300 or Potri.009G040200 or Potri.001G104600 or Potri.003G125400 or Potri.016G109300 or Potri.001G272800 or Potri.001G106100 or Potri.011G162500 or Potri.016G033200 or Potri.001G246900 or Potri.009G067200 or Potri.014G094900 or Potri.002G021800 or Potri.009G067100 or Potri.006G035400. Evidence and GPR from Uniprot or BRENDA
- H2O, water + Inosine => D-Ribose + Hypoxanthine in the chloroplast. inosine ribohydrolase (EC 3.2.2.1, 3.2.2.2), encoded by Potri.007G144600 or Potri.013G028500 or Potri.010G027000 or Potri.008G197400 or Potri.008G197500. Evidence and GPR from Uniprot or BRENDA
- H2O, water + H+, proton + Cytidine => Ammonia + Uridine in the chloroplast. cytidine aminohydrolase (EC 3.5.4.5), encoded by Potri.006G150600 or Potri.018G066400. Evidence and GPR from Uniprot or BRENDA
- Formate + Uridine triphosphate + H+, proton => H2O, water + CO2, carbon dioxide + dUTP in the chloroplast. UTP:formate 2'-oxidoreductase (EC 1.1.98.6), no gene assigned. Evidence and GPR from Uniprot or BRENDA
- H2O, water + Adenosine 5-triphosphate => Diphosphate, Pyrophosphate + Adenosine 5-monophosphate + H+, proton in the chloroplast. ATP pyrophosphohydrolase, no gene assigned.
- Orthophosphate + 2 H+, proton + Guanosine => alpha-D-Ribose 1-phosphate + Guanine in the chloroplast. guanosine:phosphate alpha-D-ribosyltransferase (EC 2.4.2.1, 2.4.2.15), encoded by Potri.001G272700 or Potri.015G038800 or Potri.006G095000 or Potri.005G239900 or Potri.003G126800 or Potri.012G047600 or Potri.001G464400 or Potri.002G167800 or Potri.016G107300 or Potri.009G040200 or Potri.001G104600 or Potri.003G125400 or Potri.016G109300 or Potri.001G272800 or Potri.001G106100 or Potri.011G162500 or Potri.016G033200 or Potri.001G246900 or Potri.009G067200 or Potri.014G094900 or Potri.002G021800 or Potri.009G067100 or Potri.006G035400. Evidence and GPR from Uniprot or BRENDA
- Adenosine 5-triphosphate + H+, proton + Guanosine => Adenosine 5-diphosphate + GMP in the chloroplast. ATP:guanosine 5'-phosphotransferase (EC 2.7.1.73), no gene assigned. Evidence and GPR from Uniprot or BRENDA
- H2O, water + H+, proton + Deoxycytidine => Ammonia + Deoxyuridine in the chloroplast. deoxycytidine aminohydrolase (EC 3.5.4.5), encoded by Potri.006G150600 or Potri.018G066400. Evidence and GPR from Uniprot or BRENDA
- H2O, water + H+, proton + dCMP => Ammonia + dUMP in the chloroplast. dCMP aminohydrolase (EC 3.5.4.12), encoded by Potri.012G097800 or Potri.015G096400. Evidence and GPR from Uniprot or BRENDA
- H2O, water + dCTP => Ammonia + 3 H+, proton + dUTP in the chloroplast. dCTP aminohydrolase (EC 3.5.4.13), no gene assigned. Evidence and GPR from Uniprot or BRENDA
- Adenosine 5-triphosphate + Ammonia + Xanthosine 5'-phosphate => Diphosphate, Pyrophosphate + Adenosine 5-monophosphate + 2 H+, proton + GMP in the chloroplast. xanthosine-5'-phosphate:ammonia ligase (AMP-forming) (EC 6.3.5.2), no gene assigned. Evidence and GPR from Uniprot or BRENDA